1095685.4 (emmamglass/PATHGENN): Phenylalanine metabolism
Organism: Neisseria meningitidis M7124
6 reactions and 10 genes.
The model file names no subsystems; reactions are grouped by the subsystem or pathway that their identifiers have in BiGG, VMH, KEGG or MetaCyc, so a group may be only a fragment of its pathway.
Identifiers like nmc:NMC0479 are KEGG genes, often of other species, which seem to stand in for this genome's matching genes.

reaction | equation | compartment | EC | gene rule | PMID
Phenylalanine Transaminase | L-Glutamate + Phenylpyruvate ⇌ 2-Oxoglutarate + L-Phenylalanine | cytosol | 2.6.1.1, 2.6.1.5, 2.6.1.57 | nmc:NMC0479 or nmd:NMBG2136_1554 or pmut:DPM13_18890 or nmp:NMBB_1812 | -
2-phenylacetamide amidohydrolase | 2-Phenylacetamide + H2O + H+ ⇌ NH3 + PACT | cytosol | 3.5.1.4 | lagg:B0E33_10030 or vei:Veis_0353 | -
Phenylacetate-Coa Ligase | ATP + CoA + PACT → Phenylacetyl-CoA + PPi + AMP + 2 H+ | cytosol | 6.2.1.30 | dwd:DSCW_47150 | -
Caffeoyl-CoA O-methyltransferase | Caffeoyl-CoA + S-Adenosyl-L-methionine ⇌ Feruloyl-CoA + S-Adenosyl-homocysteine + H+ | cytosol | 2.1.1.104 | npu:Npun_R3683 | -
Aminephen-Rxn.P | Phenethylamine + H2O + O2 → alpha-Tolualdehyde + NH3 + H2O2 | cytosol | 1.4.3.21, 1.4.3.4, 1.4.3.6 | bgz:XH91_30775 | -
2,3-Dehydroadipyl-Coa Hydratase | (3S)-3-Hydroxyadipyl-CoA ⇌ 5-Carboxy-2-pentenoyl-CoA + H2O | cytosol | 4.2.1.17 | dex:HWD60_13890 | -